De Novo Triacylglycerol Biosynthesis TG(20:2(11Z,14Z)/20:5(5Z,8Z,11Z,14Z,17Z)/22:4(7Z,10Z,13Z,16Z)) (SMP0034744, PW035646)

Organism: Homo sapiens
Category: Metabolite Pathway / Metabolic

Description:
A triglyceride (TG, triacylglycerol, TAG, or triacylglyceride) is an ester derived from glycerol and three fatty acids. Triglycerides are the main constituents of body fat in humans and other animals, as well as vegetable fat. They are also present in the blood to enable the bidirectional transference of adipose fat and blood glucose from the liver, and are a major component of human skin oils. (Wikipedia) De novo biosynthesis of triglycerides is also known as the phosphatidic acid pathway, and it is mainly associated with the liver and adipose tissue. All membrane-localized enzymes are coloured dark green in the image. First, dihydroxyacetone phosphate (or glycerone phosphate) from glycolysis is used by the cytosolic enzyme glycerol-3-phosphate dehydrogenase [NAD(+)] to synthesize sn-glycerol 3-phosphate. Second, the mitochondrial outer membrane enzyme glycerol-3-phosphate acyltransferase esterifies an acyl-group to the sn-1 position of sn-glycerol 3-phosphate to form 1-acyl-sn-glycerol 3-phosphate (lysophosphatidic acid or LPA). The next three steps are localized to the endoplasmic reticulum membrane. The enzyme 1-acyl-sn-glycerol-3-phosphate acyltransferase converts LPA into phosphatidic acid (1,2-diacyl-sn-glycerol 3-phosphate) by esterifying an acyl-group to the sn-2 position of the glycerol backbone. Next, magnesium-dependent phosphatidate phosphatase catalyzes the conversion of phosphatidic acid into diacylglycerol. Last, the enzyme diacylglycerol O-acyltransferase synthesizes triacylglycerol from diacylglycerol and a fatty acyl-CoA.

Proteins:
Glycerol-3-phosphate acyltransferase 1, mitochondrial (GPAM, Q9HCL2); Glycerol-3-phosphate dehydrogenase [NAD(+)], cytoplasmic (GPD1, P21695); 1-acyl-sn-glycerol-3-phosphate acyltransferase alpha (AGPAT1, Q99943); Diacylglycerol O-acyltransferase 1 (DGAT1, O75907); Phosphatidate phosphatase LPIN1 (LPIN1, Q14693)

Metabolites:
Adrenoyl-CoA; Coenzyme A; DG(20:2(11Z,14Z)/20:5(5Z,8Z,11Z,14Z,17Z)/0:0); Dihydroxyacetone phosphate; Eicosadienoyl-CoA; Eicosapentaenoyl-CoA; Glycerol 3-phosphate; Hydrogen Ion; LPA(20:2(11Z,14Z)/0:0); NAD; NADH; PA(20:2(11Z,14Z)/20:5(5Z,8Z,11Z,14Z,17Z)); Phosphate; TG(20:2(11Z,14Z)/20:5(5Z,8Z,11Z,14Z,17Z)/22:4(7Z,10Z,13Z,16Z)); Water

Reactions:
1. NADH + Dihydroxyacetone phosphate + Hydrogen Ion => NAD + Glycerol 3-phosphate; catalysed by Glycerol-3-phosphate dehydrogenase [NAD(+)], cytoplasmic (GPD1)
2. Eicosadienoyl-CoA + Glycerol 3-phosphate => Coenzyme A + LPA(20:2(11Z,14Z)/0:0); catalysed by Glycerol-3-phosphate acyltransferase 1, mitochondrial (GPAM)
3. Eicosapentaenoyl-CoA + LPA(20:2(11Z,14Z)/0:0) => Coenzyme A + PA(20:2(11Z,14Z)/20:5(5Z,8Z,11Z,14Z,17Z)); catalysed by 1-acyl-sn-glycerol-3-phosphate acyltransferase alpha (AGPAT1)
4. Water + PA(20:2(11Z,14Z)/20:5(5Z,8Z,11Z,14Z,17Z)) => DG(20:2(11Z,14Z)/20:5(5Z,8Z,11Z,14Z,17Z)/0:0) + Phosphate; catalysed by Phosphatidate phosphatase LPIN1 (LPIN1)
5. DG(20:2(11Z,14Z)/20:5(5Z,8Z,11Z,14Z,17Z)/0:0) + Adrenoyl-CoA => Coenzyme A + TG(20:2(11Z,14Z)/20:5(5Z,8Z,11Z,14Z,17Z)/22:4(7Z,10Z,13Z,16Z)); catalysed by Diacylglycerol O-acyltransferase 1 (DGAT1)

Linked pathways:
Glycolysis via Dihydroxyacetone phosphate

References:
PMID 18238778, PMID 21873652, PMID 16214399, PMID 8944226, PMID 24549054, PMID 7772607, PMID 14702039, PMID 17974005